29385.324 (emmamglass/PATHGENN): Fructose and mannose metabolism
Organism: Staphylococcus saprophyticus
12 reactions and 18 genes.
The model file names no subsystems; reactions are grouped by the subsystem or pathway that their identifiers have in BiGG, VMH, KEGG or MetaCyc, so a group may be only a fragment of its pathway.
The model names genes by KEGG entries, such as hmc:HYPMC_1759. These are probably homologs, not this organism's own genes.

1. Mannose-1-Phosphate Guanylyltransferase (rxn33633_c), EC 2.7.7.13
   D-Mannose1-phosphate + GTP => PPi + GDP-mannose  (cytosol)
   Genes: hmc:HYPMC_1759 or ful:C4N20_04100

2. beta-D-Fructan fructohydrolase (rxn15088_c), EC 3.2.1.80
   Levan + H2O <=> D-Fructose  (cytosol)
   Genes: marf:CJ739_2575

3. D-Glucitol:NAD+ 2-oxidoreductase (rxn00634_c), EC 1.1.1.124, 1.1.1.138, 1.1.1.14
   Sorbitol + NAD <=> NADH + H+ + D-Fructose  (cytosol)
   Genes: ssp:SSP0366 or ypa:YPA_1997

4. ATP:D-fructose 6-phosphotransferase (rxn32658_c), EC 2.7.1.1, 2.7.1.4
   ATP + D-Fructose <=> ADP + H+ + 6-O-phosphonato-beta-D-fructofuranose  (cytosol)
   Genes: ssp:SSP0838

5. D-mannose-6-phosphate aldose-ketose-isomerase (rxn32684_c), EC 5.3.1.8
   D-mannose-6-phosphate <=> 6-O-phosphonato-beta-D-fructofuranose  (cytosol)
   Genes: hmc:HYPMC_1759 or ssp:SSP0739

6. D-Mannitol-1-Phosphate:Nad+ 5-Oxidoreductase (rxn15354_c), EC 1.1.1.140
   D-mannitol-1-phosphate + NAD <=> NADH + H+ + 6-O-phosphonato-beta-D-fructofuranose  (cytosol)
   Genes: ssp:SSP0725

7. Protein-N(pai)-phosphohistidine:sugar N(pai)-phosphotransferase (rxn06348_c), EC 2.7.1.69
   D-Fructose + Protein N-pros-phosphohistidine <=> D-fructose-1-phosphate + Protein histidine  (cytosol)
   Genes: ssp:SSP2017

8. Fructose-1-Phosphate Kinase (rxn30019_c), EC 2.7.1.56
   ATP + D-fructose-1-phosphate <=> ADP + H+ + D-fructose-1,6-bisphosphate  (cytosol)
   Genes: ssp:SSP2018

9. D-Fructose 1-phosphate D-glyceraldehyde-3-phosphate-lyase (rxn38459_c), EC 4.1.2.13
   D-fructose-1-phosphate <=> Glycerone-phosphate + D-Glyceraldehyde  (cytosol)
   Genes: ssp:SSP0191 or ssp:SSP0759

10. Protein-N(pai)-phosphohistidine:sugar N(pai)-phosphotransferase (rxn06224_c), EC 2.7.1.69
   D-Mannitol + Protein N-pros-phosphohistidine <=> 1-O-phosphonato-D-mannitol + Protein histidine  (cytosol)
   Genes: ssp:SSP0728 or dat:HRM2_08670 or ssp:SSP0726

11. Protein-N(pai)-phosphohistidine:sugar N(pai)-phosphotransferase (rxn15351_c), EC 2.7.1.69
   beta-D-Mannose + Protein N-pros-phosphohistidine <=> D-mannose-6-phosphate + Protein histidine  (cytosol)
   Genes: lzh:D1B17_12095

12. D-Allose-6-Phosphate Aldose-Ketose-Isomerase (rxn08113_c), EC 5.3.1.-
   D-Allose 6-phosphate <=> Allulose 6-phosphate  (cytosol)
   Genes: tte:TTE0146 or ssp:SSP0527

Genes: ssp:SSP2018, hmc:HYPMC_1759, ful:C4N20_04100, ssp:SSP0739, marf:CJ739_2575, ssp:SSP0728, dat:HRM2_08670, ssp:SSP0726, tte:TTE0146, ssp:SSP0527, ssp:SSP0725, ssp:SSP0366, ypa:YPA_1997, ssp:SSP0838, ssp:SSP0191, ssp:SSP0759, lzh:D1B17_12095, ssp:SSP2017